Path2Models BMID000000142503: D-Alanine metabolism
Organism: Cronobacter sakazakii ES15
2 reactions and 4 genes.
The model assigns no subsystems; reactions are grouped by the KEGG pathway of their KEGG reaction, so a group may be only a fragment of its pathway. Arrows are two-way because the pipeline did not curate directions.

- H(+) + D-alanyl-D-alanine + ADP + phosphate <=> 2 D-alanine zwitterion + ATP in the intracellular. D-alanine:D-alanine ligase (ADP-forming) (EC 6.3.2.4), encoded by ES15_3006 or ES15_3230. KEGG R01150.
- D-alanine zwitterion <=> L-alanine zwitterion in the intracellular. alanine racemase (EC 5.1.1.1), encoded by ES15_0418 or ES15_1702. KEGG R00401.

Genes: ES15_3006, ES15_3230, ES15_0418, ES15_1702